Porphyrin and chlorophyll metabolism in Enterococcus faecalis DENG1
Subsystem of 1287066.3 (emmamglass/PATHGENN), a genome-scale metabolic model of Enterococcus faecalis DENG1. It holds 14 reactions and 15 genes.
The model file names no subsystems; reactions are grouped by the subsystem or pathway that their identifiers have in BiGG, VMH, KEGG or MetaCyc, so a group may be only a fragment of its pathway.
The model names genes by KEGG entries, such as fpr:FP2_02770. These are probably homologs, not this organism's own genes.

1. S-Adenosyl-L-Methionine:Cobalt-Precorrin-5B (C1)-Methyltransferase, EC 2.1.1.195
   Cobalt-precorrin 5B + S-Adenosyl-L-methionine <=> S-Adenosyl-homocysteine + Cobalt-precorrin 6 + H+  (cytosol)
   Genes: fpr:FP2_02770 or fpa:FPR_29210 or fpra:CG447_11805 or pth:PTH_0951

2. Uroporphyrinogen Methyltransferase, EC 2.1.1.107
   2 S-Adenosyl-L-methionine + UroporphyrinogenIII <=> Precorrin 2 + 2 S-Adenosyl-homocysteine + H+  (cytosol)
   Genes: tvu:AB849_013105

3. Hydroxymethylbilane hydro-lyase(cyclizing), EC 4.2.1.75
   Hydroxymethylbilane <=> UroporphyrinogenIII + H2O  (cytosol)
   Genes: tvu:AB849_013105

4. Coproporphyrinogen-Iii:S-Adenosyl-L-Methionine Oxidoreductase(Decarboxylating), EC 1.3.98.3, 1.3.99.22
   CoproporphyrinogenIII + 2 S-Adenosyl-L-methionine <=> ProtoporphyrinogenIX + 2 5'-Deoxyadenosine + 2 CO2 + 2 L-Methionine  (cytosol)
   Genes: csr:Cspa_c34350 or bwh:A9C19_05950

5. alpha-ribazole 5-phosphate phosphatase, EC 3.1.3.73
   alpha-Ribazole 5'-phosphate + H2O => alpha-Ribazole + Phosphate  (cytosol)
   Genes: kal:KALB_1056 or thep:DYI95_010310

6. Anaerobic Cobalt Chelatase, EC 4.99.1.3
   Co2+ + Sirohydrochlorin <=> Cobalt-precorrin 2 + 2 H+  (cytosol)
   Genes: kal:KALB_1452

7. ATP:cobinamide Cobeta-adenosyltransferase, EC 2.5.1.17
   Cobinamide + ATP <=> Triphosphate + Adenosyl cobinamide  (cytosol)
   Genes: efs:EFS1_1394 or emu:EMQU_2228

8. ATP:cob(I)yrinic acid-a,c-diamide Cobeta-adenosyltransferase, EC 2.5.1.17
   Cob(I)yrinate diamide + ATP <=> Adenosyl cobyrinate diamide + Triphosphate  (cytosol)
   Genes: efs:EFS1_1394 or emu:EMQU_2228

9. Atp:Cob(I)Alamin Co-Beta-Adenosyltransferase, EC 2.5.1.17
   Cbl + ATP <=> Calomide + Triphosphate  (cytosol)
   Genes: efs:EFS1_1394 or emu:EMQU_2228

10. adenosylcobyric acid synthase (glutamine-hydrolysing), EC 6.3.5.10
   4 H2O + 4 ATP + 4 L-Glutamine + Adenosyl cobyrinate diamide <=> Adenosylcobyric acid + 4 ADP + 4 Phosphate + 4 L-Glutamate + 4 H+  (cytosol)
   Genes: lin:cbiP

11. rxn04413, EC 2.7.1.156
   Adenosyl cobinamide + GTP <=> Adenosyl cobinamide phosphate + GDP + H+  (cytosol)
   Genes: rpy:Y013_10255

12. Adenosyl cobinamide phosphate guanyltransferase, EC 2.7.7.62
   GTP + Adenosyl cobinamide phosphate <=> Adenosylcobinamide-GDP + PPi  (cytosol)
   Genes: rpy:Y013_10255

13. Adenosyl cobinamide kinase, EC 2.7.1.156
   Adenosyl cobinamide + ATP <=> Adenosyl cobinamide phosphate + ADP + H+  (cytosol)
   Genes: rpy:Y013_10255

14. Ferroxidase, Iron Ii:Oxygen Oxidoreductase, EC 1.16.3.1
   4 Fe2+ + O2 + 4 H+ <=> 4 fe3 + 2 H2O  (cytosol)
   Genes: avn:Avin_10050

Genes: fpr:FP2_02770, fpa:FPR_29210, fpra:CG447_11805, pth:PTH_0951, tvu:AB849_013105, csr:Cspa_c34350, bwh:A9C19_05950, kal:KALB_1056, thep:DYI95_010310, kal:KALB_1452, rpy:Y013_10255, efs:EFS1_1394, emu:EMQU_2228, lin:cbiP, avn:Avin_10050